A KEGG organism pathway
Organism: Granulibacter bethesdensis CGDNIH2 (Prokaryotes > Bacteria > Alphaproteobacteria > Granulibacter)
The steps and any description are KEGG's general ones. This genome's genes are matched to them by orthology.
Only part of this genome's gene assignments is listed here.

[Reactions]
- alpha-D-Ribose 1-methylphosphonate 5-triphosphate => alpha-D-Ribose 1-methylphosphonate 5-phosphate. alpha-D-Ribose 1-methylphosphonate 5-triphosphate + H2O <=> alpha-D-Ribose 1-methylphosphonate 5-phosphate + Diphosphate (R10186, EC 3.6.1.63). Catalysed by alpha-D-ribose 1-methylphosphonate 5-triphosphate diphosphatase: GbCGDNIH2_1119.
- alpha-D-Ribose 1,2-cyclic phosphate 5-phosphate => D-Ribose 1,5-bisphosphate. alpha-D-Ribose 1,2-cyclic phosphate 5-phosphate + H2O <=> D-Ribose 1,5-bisphosphate (R10205, EC 3.1.4.55). Catalysed by phosphoribosyl 1,2-cyclic phosphate phosphodiesterase: GbCGDNIH2_1079.

This pathway is Phosphonate and phosphinate metabolism - Granulibacter bethesdensis CGDNIH2.
KEGG pathway gbh00440
Class: Metabolism > Metabolism of other amino acids
